Path2Models BMID000000140336: C5-Branched dibasic acid metabolism
Organism: Methanohalobium evestigatum (strain DSM 3721 / OCM 161 / Z-7303)
6 reactions and 11 genes.
The model assigns no subsystems; reactions are grouped by the KEGG pathway of their KEGG reaction, so a group may be only a fragment of its pathway. Arrows are two-way because the pipeline did not curate directions.

- H2O + citraconate(2-) <-> D-erythro-3-methylmalate(2-) in the intracellular. R03898 (EC 4.2.1.35), encoded by hacB or METEV_RS08910.
- NADH(2-) + CO(2) + 2-oxobutanoate <-> D-erythro-3-methylmalate(2-) + NAD(+) in the intracellular. (2R,3S)-3-methylmalate:NAD+ oxidoreductase (EC 1.1.1.85, 1.1.1.n5), encoded by METEV_RS00435.
- H2O + citraconate(2-) <-> D-citramalate(2-) in the intracellular. (R)-2-Methylmalate hydro-lyase (EC 4.2.1.35), encoded by hacB or METEV_RS08910 or MetaCyc_GHG3_88_MONOMER.
- H(+) + 2 pyruvate <-> CO(2) + 2-acetyllactate in the intracellular. pyruvate:pyruvate acetaldehydetransferase (decarboxylating) (EC 2.2.1.6, 4.1.3.18), encoded by METEV_RS03665 or ilvN or METEV_RS11175 or MetaCyc_GHG3_760_MONOMER.
- pyruvate + acetate <-> L-citramalate(2-) in the intracellular. (2S)-2-hydroxy-2-methylbutanedioate pyruvate-lyase (acetate-forming) (EC 4.1.3.22), encoded by MetaCyc_GHG3_41_MONOMER or MetaCyc_GHG3_758_MONOMER.
- H2O + citraconate(2-) <-> β-methyl-D-malate in the intracellular. R03897, encoded by MetaCyc_GHG3_1400_MONOMER.

Genes: hacB, METEV_RS08910, METEV_RS00435, MetaCyc_GHG3_88_MONOMER, METEV_RS03665, ilvN, METEV_RS11175, MetaCyc_GHG3_760_MONOMER, MetaCyc_GHG3_41_MONOMER, MetaCyc_GHG3_758_MONOMER, MetaCyc_GHG3_1400_MONOMER